One subsystem of AGORA2 Escherichia coli O157 H7 str G5101, a genome-scale metabolic model of Escherichia coli O157 H7 str G5101, version 2.01: 13 reactions and 13 genes.

1. N-Acetylneuraminate lyase, EC 4.1.3.3
   N-acetylneuraminate => N-acetyl-D-mannosamine + Pyruvate  (cytosol)
   Genes: ECO5101_RS14115

2. N-Acetyl-D-Mannosamine Kinase, EC 2.7.1.60
   N-acetyl-D-mannosamine + ATP => N-acetyl-D-mannosamine 6-phosphate(2-) + ADP + proton  (cytosol)
   Genes: ECO5101_RS14130

3. N-acetylmannosamine 6-phosphate epimerase, EC 5.1.3.9
   N-acetyl-D-mannosamine 6-phosphate(2-) <=> N-acetyl-D-glucosamine 6-phosphate(2-)  (cytosol)
   Genes: ECO5101_RS14125

4. N-Acetylglucosamine-6-Phosphate Deacetylase, EC 3.5.1.25
   N-acetyl-D-glucosamine 6-phosphate(2-) + Water => Acetate + D-Glucosamine 6-phosphate  (cytosol)
   Genes: ECO5101_RS05090

5. Glucosamine-6-Phosphate Deaminase, EC 3.5.99.6
   D-Glucosamine 6-phosphate + Water => D-Fructose 6-phosphate + Ammonium  (cytosol)
   Genes: ECO5101_RS05085

6. Glutamine-Fructose-6-Phosphate Transaminase, EC 2.6.1.16
   D-Fructose 6-phosphate + L-glutamine => D-Glucosamine 6-phosphate + L-glutamate  (cytosol)
   Genes: 926026.3.2576.peg

7. UDP-N-acetyl-D-glucosamine 2-epimerase (Hydrolysis), EC 3.2.1.183, 5.1.3.14, 5.1.3.7
   Water + UDP-N-acetyl-alpha-D-glucosamine(2-) <=> N-acetyl-D-mannosamine + proton + UDP  (cytosol)
   Genes: ECO5101_RS10715

8. UDP-N-Acetylglucosamine Diphosphorylase, EC 2.7.7.23
   N-Acetyl-D-glucosamine 1-phosphate + proton + UTP => Diphosphate + UDP-N-acetyl-alpha-D-glucosamine(2-)  (cytosol)
   Genes: 926026.3.2577_5_4.peg

9. UDP-N-acetylglucosamine 2-epimerase, EC 5.1.3.14
   UDP-N-acetyl-alpha-D-glucosamine(2-) <=> UDP-N-acetyl-D-mannosamine  (cytosol)
   Genes: ECO5101_RS10715

10. UDP-N-acetyl-D-mannosamine oxidoreductase, EC 1.1.1.336
   Water + 2 Nicotinamide adenine dinucleotide + UDP-N-acetyl-D-mannosamine => 3 proton + 2 Nicotinamide adenine dinucleotide - reduced + UDP-N-acetyl-D-mannosaminouronate  (cytosol)
   Genes: ECO5101_RS10710

11. UDP-N-Acetylglucosamine 4-Epimerase, EC 5.1.3.7
   UDP-N-acetyl-alpha-D-glucosamine(2-) <=> UDP-N-acetyl-D-galactosamine(2-)  (cytosol)
   Genes: ECO5101_RS04685 or (ECO5101_RS04685 or ECO5101_RS20095)

12. UDP-N-acetylglucosamine acyltransferase, EC 2.3.1.129
   (R)-3-Hydroxytetradecanoyl-[acyl-carrier protein] + UDP-N-acetyl-alpha-D-glucosamine(2-) <=> acyl carrier protein + UDP-3-O-(3-hydroxytetradecanoyl)-N-acetylglucosamine  (cytosol)
   Genes: ECO5101_RS13625

13. UDP-N-acetylglucosamine 1-carboxyvinyltransferase (EC 2.5.1.7)
   Phosphoenolpyruvate + UDP-N-acetyl-alpha-D-glucosamine(2-) <=> hydrogenphosphate + UDP-N-acetyl-3-O-(1-carboxyvinyl)-D-glucosamine  (cytosol)
   Genes: ECO5101_RS14270

Subsystem: Aminosugar metabolism